Cysteine and methionine metabolism in Lwoffella lincolnii
Subsystem of 90241.3 (emmamglass/ProbioticsAndWomensHealth), a genome-scale metabolic model of Lwoffella lincolnii. It holds 11 reactions and 18 genes.
The model file names no subsystems; reactions are grouped by the subsystem or pathway that their identifiers have in BiGG, VMH, KEGG or MetaCyc, so a group may be only a fragment of its pathway.
Identifiers like pur:AOC03_08500 are KEGG genes, often of other species, which seem to stand in for this genome's matching genes.

1. Homoserine O-Succinyltransferase (rxn33981_c), EC 2.3.1.46
   Succinyl-CoA + L-Homoserine -> O-Succinyl-L-homoserine + CoA  (cytosol)
   Genes: pur:AOC03_08500 or tat:KUM_1209

2. Acetyl-CoA:L-homoserine O-acetyltransferase (rxn01303_c), EC 2.3.1.31
   Acetyl-CoA + L-Homoserine -> O-Acetyl-L-homoserine + CoA  (cytosol)
   Genes: pur:AOC03_08500 or tat:KUM_1209

3. (R)-2-hydroxyacid:NAD+ oxidoreductase (rxn04934_c), EC 1.1.1.272, 1.1.1.337
   (2R)-3-Sulfolactate + NAD <-> 3-Sulfopyruvate + NADH + H+  (cytosol)
   Genes: prw:PsycPRwf_1873

4. 2-keto-4-methylthiobutyrate transamination (rxn32249_c), EC 2.6.1.5, 2.6.1.57
   4-methylthio 2-oxobutyrate + L-Glutamate <-> L-Methionine + 2-Oxoglutarate  (cytosol)
   Genes: pali:A3K91_1203

5. Methionine Adenosyltransferase (rxn28979_c), EC 2.5.1.6
   H2O + ATP + L-Methionine -> Phosphate + PPi + S-Adenosyl-L-methionine + H+  (cytosol)
   Genes: psyy:DLE54_04440

6. DNA (cytosine-5-)-methyltransferase (rxn35283_c), EC 2.1.1.37
   S-Adenosyl-L-methionine + DNA cytosine <-> S-Adenosyl-homocysteine + DNA 5-methylcytosine + H+  (cytosol)
   Genes: noo:FE634_12570 or lpn:lpg1236 or aoe:Clos_1855 or mcun:NCTC10297_01638 or gle:CJD39_08640 or atn:FM020_03660 or moi:MOVS_04345 or ank:AnaeK_3948

7. ADENOSYLHOMOCYSTEINASE-RXN (rxn33400_c), EC 3.3.1.1
   H2O + S-Adenosyl-homocysteine <-> Homocysteine + Adenosine  (cytosol)
   Genes: mcs:DR90_1247

8. 5-Methyltetrahydropteroyltriglutamate---Homocysteine S-Methyltransferase (rxn35284_c), EC 2.1.1.14
   5-Methyltetrahydropteroyltri-L-glutamate + Homocysteine -> Tetrahydropteroyltri-L-glutamate + L-Methionine  (cytosol)
   Genes: eta:ETA_10400

9. L-Serine hydro-lyase (deaminating) (rxn00426_c), EC 4.3.1.17
   L-Serine <-> Dehydroalanine + H2O  (cytosol)
   Genes: pspg:AK823_06570

10. Serine Acetyltransferase (rxn27109_c), EC 2.3.1.30
   Acetyl-CoA + L-Serine <-> O-Acetyl-L-serine + CoA  (cytosol)
   Genes: pspg:AK823_06650

11. O3-Acetyl-L-serine acetate-lyase (adding hydrogen sulfide) (rxn02246_c), EC 2.5.1.47, 2.5.1.48
   H2S2O3 + O-Acetyl-L-serine <-> S-sulfocysteine + Acetate + H+  (cytosol)
   Genes: mos:AXE82_07645

Genes: noo:FE634_12570, lpn:lpg1236, aoe:Clos_1855, mcun:NCTC10297_01638, gle:CJD39_08640, atn:FM020_03660, moi:MOVS_04345, ank:AnaeK_3948, pur:AOC03_08500, tat:KUM_1209, prw:PsycPRwf_1873, pali:A3K91_1203, pspg:AK823_06570, pspg:AK823_06650, mos:AXE82_07645, psyy:DLE54_04440, mcs:DR90_1247, eta:ETA_10400